AGORA2 Streptococcus mutans TCI 177: Tetrahydrobiopterin metabolism
Organism: Streptococcus mutans TCI 177
3 reactions and 3 genes.

1. 6, 7-Dihydropteridine Reductase, EC 1.5.1.34
   6,7-dihydrobiopterin + H+ + NADH => NAD+ + 5,6,7,8-tetrahydrobiopterin  (cytosol)
   Genes: K9C_RS0107140 or K9C_RS0105585

2. GTP Cyclohydrolase I, EC 3.5.4.16
   GTP + H2O => 7,8-dihydroneopterin 3-triphosphate(4-) + Formate + H+  (cytosol)
   Genes: K9C_RS0104295

3. NADPH:6, 7-Dihydropteridine Oxidoreductase Ec:1.5.1.34
   6,7-dihydrobiopterin + H+ + NADPH => NADP+ + 5,6,7,8-tetrahydrobiopterin  (cytosol)
   Genes: K9C_RS0105585 or K9C_RS0107140

Genes: K9C_RS0107140, K9C_RS0105585, K9C_RS0104295